A KEGG organism pathway
Organism: Bombilactobacillus thymidiniphilus (Prokaryotes > Bacteria > Bacilli > Bombilactobacillus)
Derived from the reference map by orthology, which does not show that the pathway is active here.

[Reaction sequence 1]
1) beta-D-Glucose 6-phosphate <=> D-Glucono-1,5-lactone 6-phosphate. beta-D-Glucose 6-phosphate + NADP+ <=> D-Glucono-1,5-lactone 6-phosphate + NADPH + H+ (R02736, EC 1.1.1.363, 1.1.1.49). Catalysed by glucose-6-phosphate 1-dehydrogenase: zwf (MOO47_01550). Alternatively: beta-D-Glucose 6-phosphate + NAD+ <=> D-Glucono-1,5-lactone 6-phosphate + NADH + H+ (R10907, EC 1.1.1.363). Catalysed by glucose-6-phosphate 1-dehydrogenase: zwf.
2) D-Glucono-1,5-lactone 6-phosphate <=> 6-Phospho-D-gluconate. D-Glucono-1,5-lactone 6-phosphate + H2O <=> 6-Phospho-D-gluconate (R02035, EC 3.1.1.31). Catalysed by 6-phosphogluconolactonase: MOO47_05760.
3) 6-Phospho-D-gluconate <=> D-Ribulose 5-phosphate. 6-Phospho-D-gluconate + NADP+ <=> D-Ribulose 5-phosphate + CO2 + NADPH + H+ (R01528, EC 1.1.1.44). Catalysed by 6-phosphogluconate dehydrogenase: gndA (MOO47_06240). Alternatively: 6-Phospho-D-gluconate + NAD+ <=> D-Ribulose 5-phosphate + CO2 + NADH + H+ (R10221, EC 1.1.1.343). Catalysed by 6-phosphogluconate dehydrogenase: gndA.

[Reaction sequence 2]
1) Acetyl-CoA <=> Acetyl phosphate. Acetyl-CoA + Orthophosphate <=> CoA + Acetyl phosphate (R00230, EC 2.3.1.8). Catalysed by phosphate acetyltransferase: pta (MOO47_01020).
2) Acetyl phosphate <=> Acetate. ATP + Acetate <=> ADP + Acetyl phosphate (R00315, EC 2.7.2.1). Catalysed by acetate kinase: MOO47_00935, MOO47_04095.

[Reaction sequence 3 (genes listed for only part of it)]
1) beta-D-Glucose 6-phosphate <=> D-Glucono-1,5-lactone 6-phosphate. Reaction R02736 (zwf), as in step 1 of reaction sequence 1. Alternatively: Reaction R10907 (zwf), as in step 1 of reaction sequence 1.
2) D-Glucono-1,5-lactone 6-phosphate <=> 6-Phospho-D-gluconate. Reaction R02035 (MOO47_05760), as in step 2 of reaction sequence 1.
3) 6-Phospho-D-gluconate <=> D-Ribulose 5-phosphate. Reaction R01528 (gndA), as in step 3 of reaction sequence 1. Alternatively: Reaction R10221 (gndA), as in step 3 of reaction sequence 1.
4) D-Ribulose 5-phosphate <=> D-Xylulose 5-phosphate (R01529, EC 5.1.3.1). Catalysed by ribulose-phosphate 3-epimerase: rpe (MOO47_03075), rpe (MOO47_06730).
5) From the product of step 3: D-Ribulose 5-phosphate <=> D-Ribose 5-phosphate. D-Ribose 5-phosphate <=> D-Ribulose 5-phosphate (R01056, EC 5.3.1.6). Catalysed by ribose 5-phosphate isomerase A: rpiA (MOO47_01830).
6) D-Ribose 5-phosphate + D-Xylulose 5-phosphate <=> Sedoheptulose 7-phosphate + D-Glyceraldehyde 3-phosphate. Reaction R01641. No gene is listed for this step.
7) Sedoheptulose 7-phosphate + D-Glyceraldehyde 3-phosphate <=> D-Erythrose 4-phosphate + D-Fructose 6-phosphate. Reaction R08575. No gene is listed for this step.
8) D-Erythrose 4-phosphate + D-Xylulose 5-phosphate <=> D-Fructose 6-phosphate + D-Glyceraldehyde 3-phosphate. Reaction R01067. No gene is listed for this step.
9) D-Fructose 6-phosphate <=> alpha-D-Glucose 6-phosphate. alpha-D-Glucose 6-phosphate <=> D-Fructose 6-phosphate (R13199, EC 5.3.1.9). Catalysed by glucose-6-phosphate isomerase: MOO47_06540.
10) alpha-D-Glucose 6-phosphate <=> beta-D-Glucose 6-phosphate (R02739, EC 5.3.1.9). Catalysed by glucose-6-phosphate isomerase: MOO47_06540.

[Reaction sequence 4 (genes listed for only part of it)]
1) CO2 + D-Ribulose 1,5-bisphosphate <=> 3-Phospho-D-glycerate. Reaction R00024. No gene is listed for this step.
2) 3-Phospho-D-glycerate <=> 3-Phospho-D-glyceroyl phosphate. ATP + 3-Phospho-D-glycerate <=> ADP + 3-Phospho-D-glyceroyl phosphate (R01512, EC 2.7.2.3). Catalysed by phosphoglycerate kinase: MOO47_06430.
3) 3-Phospho-D-glyceroyl phosphate <=> D-Glyceraldehyde 3-phosphate. D-Glyceraldehyde 3-phosphate + Orthophosphate + NAD+ <=> 3-Phospho-D-glyceroyl phosphate + NADH + H+ (R01061, EC 1.2.1.12). Catalysed by glyceraldehyde 3-phosphate dehydrogenase (phosphorylating): gap (MOO47_06425).
4) D-Glyceraldehyde 3-phosphate <=> Glycerone phosphate (R01015, EC 5.3.1.1). Catalysed by triosephosphate isomerase (TIM): tpiA (MOO47_06435).
5) D-Glyceraldehyde 3-phosphate + Glycerone phosphate <=> D-Fructose 1,6-bisphosphate. D-Fructose 1,6-bisphosphate <=> Glycerone phosphate + D-Glyceraldehyde 3-phosphate (R01068, EC 4.1.2.13). Catalysed by fructose-bisphosphate aldolase, class II: fba (MOO47_04525).
6) D-Fructose 1,6-bisphosphate <=> D-Fructose 6-phosphate. Reaction R00762. No gene is listed for this step.
7) D-Fructose 6-phosphate + D-Glyceraldehyde 3-phosphate <=> D-Erythrose 4-phosphate + D-Xylulose 5-phosphate. Reaction R01067. No gene is listed for this step.
8) D-Erythrose 4-phosphate + Glycerone phosphate <=> Sedoheptulose 1,7-bisphosphate. Sedoheptulose 1,7-bisphosphate <=> Glycerone phosphate + D-Erythrose 4-phosphate (R01829, EC 4.1.2.13). Catalysed by fructose-bisphosphate aldolase, class II: fba.
9) From the product of step 7: D-Erythrose 4-phosphate + D-Fructose 6-phosphate <=> Sedoheptulose 7-phosphate + D-Glyceraldehyde 3-phosphate. Reaction R08575. No gene is listed for this step.
10) From the product of step 8: Sedoheptulose 1,7-bisphosphate <=> Sedoheptulose 7-phosphate. Reaction R01845. No gene is listed for this step.
11) Sedoheptulose 7-phosphate + D-Glyceraldehyde 3-phosphate <=> D-Ribose 5-phosphate + D-Xylulose 5-phosphate. Reaction R01641. No gene is listed for this step.
12) D-Ribose 5-phosphate <=> D-Ribulose 5-phosphate. Reaction R01056 (rpiA), as in step 5 of reaction sequence 3.
13) From the product of step 11: D-Xylulose 5-phosphate <=> D-Ribulose 5-phosphate. Reaction R01529 (rpe), as in step 4 of reaction sequence 3.
14) D-Ribulose 5-phosphate <=> D-Ribulose 1,5-bisphosphate. Reaction R01523. No gene is listed for this step.

[Further reactions]
  Acetyl-CoA <=> Malonyl-CoA. ATP + Acetyl-CoA + HCO3- <=> ADP + Orthophosphate + Malonyl-CoA (R00742, EC 6.4.1.2). Catalysed by acetyl-CoA carboxylase, biotin carboxylase subunit: MOO47_03485; acetyl-CoA carboxylase carboxyl transferase subunit alpha: MOO47_03475; acetyl-CoA carboxylase carboxyl transferase subunit beta: MOO47_03480; acetyl-CoA carboxylase biotin carboxyl carrier protein: accB (MOO47_03495).
  Acetoacetyl-CoA <=> Acetyl-CoA. 2 Acetyl-CoA <=> CoA + Acetoacetyl-CoA (R00238, EC 2.3.1.9). Catalysed by acetyl-CoA C-acetyltransferase: MOO47_05625.
  2-Hydroxymuconate <=> gamma-Oxalocrotonate (R03966, EC 5.3.2.6). Catalysed by 4-oxalocrotonate tautomerase: MOO47_07225.
  2-Hydroxy-5-methyl-cis,cis-muconate <=> 2-Oxo-5-methyl-cis-muconate (R05389, EC 5.3.2.6). Catalysed by 4-oxalocrotonate tautomerase: MOO47_07225.
  5-Oxopentanoate <=> Glutarate. 5-Oxopentanoate + NAD+ + H2O <=> Glutarate + NADH + H+ (R02401, EC 1.2.1.20). Catalysed by succinate-semialdehyde dehydrogenase / glutarate-semialdehyde dehydrogenase: MOO47_05110.
  Glycine <=> L-Serine. 5,10-Methylenetetrahydrofolate + Glycine + H2O <=> Tetrahydrofolate + L-Serine (R00945, EC 2.1.2.1). Catalysed by glycine hydroxymethyltransferase: MOO47_01255.
  2-Phospho-D-glycerate <=> Phosphoenolpyruvate. 2-Phospho-D-glycerate <=> Phosphoenolpyruvate + H2O (R00658, EC 4.2.1.11). Catalysed by enolase 1/2/3: eno (MOO47_06440).
  Formate + Tetrahydrofolate <=> 10-Formyltetrahydrofolate. Tetrahydrofolate + Formate + ATP <=> ADP + Orthophosphate + 10-Formyltetrahydrofolate (R00943, EC 6.3.4.3). Catalysed by formate--tetrahydrofolate ligase: MOO47_07355.
  10-Formyltetrahydrofolate <=> 5,10-Methenyltetrahydrofolate. 5,10-Methenyltetrahydrofolate + H2O <=> 10-Formyltetrahydrofolate + H+ (R01655, EC 3.5.4.9). Catalysed by methylenetetrahydrofolate dehydrogenase (NADP+) / methenyltetrahydrofolate cyclohydrolase: MOO47_06660.
  5,10-Methenyltetrahydrofolate <=> 5,10-Methylenetetrahydrofolate. 5,10-Methylenetetrahydrofolate + NADP+ <=> 5,10-Methenyltetrahydrofolate + NADPH (R01220, EC 1.5.1.5). Catalysed by methylenetetrahydrofolate dehydrogenase (NADP+) / methenyltetrahydrofolate cyclohydrolase: MOO47_06660.
  L-Ribulose 5-phosphate <=> D-Xylulose 5-phosphate (R05850, EC 5.1.3.4). Catalysed by L-ribulose-5-phosphate 4-epimerase: MOO47_04790.
  D-Fructose 6-phosphate <=> D-Fructose 1,6-bisphosphate. ATP + D-Fructose 6-phosphate <=> ADP + D-Fructose 1,6-bisphosphate (R00756, EC 2.7.1.11). Catalysed by 6-phosphofructokinase 1: pfkA (MOO47_00570).
  Pyruvate <=> Phosphoenolpyruvate. ATP + Pyruvate <=> ADP + Phosphoenolpyruvate (R00200, EC 2.7.1.40). Catalysed by pyruvate kinase: pyk (MOO47_00565).
  Pyruvate <=> Acetyl-CoA. Pyruvate + CoA + NAD+ <=> Acetyl-CoA + CO2 + NADH + H+ (R00209, EC 1.2.1.104). Catalysed by pyruvate dehydrogenase E1 component subunit alpha: MOO47_00765; pyruvate dehydrogenase E1 component subunit beta: MOO47_00760; dihydrolipoyl dehydrogenase: lpdA (MOO47_00750); pyruvate dehydrogenase E2 component (dihydrolipoyllysine-residue acetyltransferase): MOO47_00755.
  Succinate semialdehyde <=> Succinate. Succinate semialdehyde + NAD+ + H2O <=> Succinate + NADH + H+ (R00713, EC 1.2.1.16). Catalysed by succinate-semialdehyde dehydrogenase / glutarate-semialdehyde dehydrogenase: MOO47_05110.
  Succinate semialdehyde <=> Succinate. Succinate semialdehyde + NADP+ + H2O <=> Succinate + NADPH + H+ (R00714, EC 1.2.1.16, 1.2.1.79). Catalysed by succinate-semialdehyde dehydrogenase / glutarate-semialdehyde dehydrogenase: MOO47_05110.
  2-Oxoglutarate <=> Succinyl-CoA. 2-Oxoglutarate + CoA + NAD+ <=> Succinyl-CoA + CO2 + NADH + H+ (R08549, EC 1.2.1.105). Catalysed by dihydrolipoyl dehydrogenase: lpdA.
  D-Fructose 6-phosphate <=> D-Erythrose 4-phosphate. D-Fructose 6-phosphate + Orthophosphate <=> Acetyl phosphate + D-Erythrose 4-phosphate + H2O (R00761, EC 4.1.2.22). Catalysed by xylulose-5-phosphate/fructose-6-phosphate phosphoketolase: MOO47_04635.
  D-Ribose 5-phosphate <=> 5-Phospho-alpha-D-ribose 1-diphosphate. ATP + D-Ribose 5-phosphate <=> AMP + 5-Phospho-alpha-D-ribose 1-diphosphate (R01049, EC 2.7.6.1). Catalysed by ribose-phosphate pyrophosphokinase: MOO47_02360.
  L-Serine <=> 5,10-Methylenetetrahydromethanopterin. L-Serine + 5,6,7,8-Tetrahydromethanopterin <=> 5,10-Methylenetetrahydromethanopterin + Glycine + H2O (R09099, EC 2.1.2.1). Catalysed by glycine hydroxymethyltransferase: MOO47_01255.
  2-Phospho-D-glycerate <=> 3-Phospho-D-glycerate (R01518, EC 5.4.2.11). Catalysed by 2,3-bisphosphoglycerate-dependent phosphoglycerate mutase: MOO47_01890, MOO47_05010.
  alpha-D-Glucose 6-phosphate <=> beta-D-Fructose 6-phosphate (R02740, EC 5.3.1.9). Catalysed by glucose-6-phosphate isomerase: MOO47_06540.
  Ammonia <=> L-Glutamine. ATP + L-Glutamate + Ammonia <=> ADP + Orthophosphate + L-Glutamine (R00253, EC 6.3.1.2). Catalysed by glutamine synthetase: glnA (MOO47_06360).
  3'-Phosphoadenylyl sulfate <=> Adenylyl sulfate. 3'-Phosphoadenylyl sulfate + H2O <=> Adenylyl sulfate + Orthophosphate (R00508, EC 3.1.3.7). Catalysed by bifunctional oligoribonuclease and PAP phosphatase NrnA: MOO47_01540.
  Carbamoyl phosphate <=> Ammonia + CO2. ATP + Ammonia + HCO3- <=> ADP + Carbamoyl phosphate + H2O (R00150, EC 2.7.2.2). Catalysed by carbamate kinase: arcC (MOO47_04250).
  D-Glucose 1-phosphate <=> UDP-glucose. UTP + D-Glucose 1-phosphate <=> Diphosphate + UDP-glucose (R00289, EC 2.7.7.9). Catalysed by UTP--glucose-1-phosphate uridylyltransferase: galU (MOO47_05615).
  (R)-Lactate <=> Pyruvate. (R)-Lactate + NAD+ <=> Pyruvate + NADH + H+ (R00704, EC 1.1.1.28). Catalysed by D-lactate dehydrogenase (quinone): dld (MOO47_00645); D-lactate dehydrogenase: MOO47_03770.
  D-Fructose 1-phosphate <=> Glycerone phosphate. D-Fructose 1-phosphate <=> Glycerone phosphate + D-Glyceraldehyde (R02568, EC 4.1.2.13). Catalysed by fructose-bisphosphate aldolase, class II: fba.
  beta-D-Glucose <=> beta-D-Glucose 6-phosphate. ATP + beta-D-Glucose <=> ADP + beta-D-Glucose 6-phosphate (R01600, EC 2.7.1.2). Catalysed by glucokinase: MOO47_06330.
  alpha-D-Glucose <=> alpha-D-Glucose 6-phosphate. ATP + alpha-D-Glucose <=> ADP + alpha-D-Glucose 6-phosphate (R01786, EC 2.7.1.2). Catalysed by glucokinase: MOO47_06330.
  D-Glucose 1-phosphate <=> alpha-D-Glucose 6-phosphate (R00959, EC 5.4.2.2). Catalysed by phosphoglucomutase: MOO47_05975.
  myo-Inositol <=> 2,4,6/3,5-Pentahydroxycyclohexanone. myo-Inositol + NAD+ <=> 2,4,6/3,5-Pentahydroxycyclohexanone + NADH + H+ (R01183, EC 1.1.1.18). Catalysed by myo-inositol 2-dehydrogenase / D-chiro-inositol 1-dehydrogenase: iolG (MOO47_02890).
  Benzoyl phosphate <=> Benzoate. Benzoyl phosphate + H2O <=> Benzoate + Orthophosphate (R01421, EC 3.6.1.7). Catalysed by acylphosphatase: MOO47_06260.
  Pectate <=> 4-(4-Deoxy-alpha-D-gluc-4-enuronosyl)-D-galacturonate. Pectate <=> 4-(4-Deoxy-alpha-D-gluc-4-enuronosyl)-D-galacturonate + Pectate (R02361, EC 4.2.2.2). Catalysed by pectate lyase: MOO47_02355.
  (S)-Lactate <=> Pyruvate. (S)-Lactate + NAD+ <=> Pyruvate + NADH + H+ (R00703, EC 1.1.1.27). Catalysed by L-lactate dehydrogenase: MOO47_00660, MOO47_02270.
  N-Succinyl-LL-2,6-diaminoheptanedioate <=> LL-2,6-Diaminoheptanedioate. N-Succinyl-LL-2,6-diaminoheptanedioate + H2O <=> Succinate + LL-2,6-Diaminoheptanedioate (R02734, EC 3.5.1.18). Catalysed by succinyl-diaminopimelate desuccinylase: MOO47_00365.
  D-Fructose <=> D-Fructose 1-phosphate. Protein N(pi)-phospho-L-histidine + D-Fructose <=> Protein histidine + D-Fructose 1-phosphate (R03232, EC 2.7.1.202). Catalysed by fructose PTS system EIIBC or EIIC component: MOO47_00620.
  2-Carboxy-2,5-dihydro-5-oxofuran-2-acetate <=> 2-Oxo-2,3-dihydrofuran-5-acetate. 2-Carboxy-2,5-dihydro-5-oxofuran-2-acetate <=> 2-Oxo-2,3-dihydrofuran-5-acetate + CO2 (R03470, EC 4.1.1.44). Catalysed by 4-carboxymuconolactone decarboxylase: MOO47_07435.
  Gallate <=> 1,2,3-Trihydroxybenzene. Gallate <=> 1,2,3-Trihydroxybenzene + CO2 (R03247, EC 4.1.1.59). Catalysed by gallate decarboxylase subunit C: MOO47_02655; gallate decarboxylase subunit B: MOO47_02660.
  1D-chiro-Inositol <=> 1-Keto-D-chiro-inositol. 1D-chiro-Inositol + NAD+ <=> 1-Keto-D-chiro-inositol + NADH + H+ (R09951, EC 1.1.1.369). Catalysed by myo-inositol 2-dehydrogenase / D-chiro-inositol 1-dehydrogenase: iolG.

The pathway described above: Microbial metabolism in diverse environments - Bombilactobacillus thymidiniphilus
KEGG pathway bog01120
Class: Pathway map

[Modules complete in this genome]
  Pentose phosphate pathway, oxidative phase, glucose-6P => ribulose-5P (M00006)
  Phosphate acetyltransferase-acetate kinase pathway, acetyl-CoA => acetate (M00579)
